AGORA2 Escherichia coli IAI39: Transport, periplasmatic (part 2 of 5)
Organism: Escherichia coli IAI39
1164 reactions.

216. Glucuronate transport in via proton symport N-(4-Hydroxyphenyl)Propanamide Glucuronide (AM5 Glucuronide), periplasmatic
   N-(4-Hydroxyphenyl)Propanamide Glucuronide (AM5 Glucuronide) [periplasm] + H+ [periplasm] → N-(4-Hydroxyphenyl)Propanamide Glucuronide (AM5 Glucuronide) [cytosol] + H+ [cytosol]

217. beta-glucuronidase reaction product export N-(4-Hydroxyphenyl)Propanamide (AM5), periplasmatic
   N-(4-Hydroxyphenyl)Propanamide (AM5) [cytosol] → N-(4-Hydroxyphenyl)Propanamide (AM5) [periplasm]

218. N-(4-Hydroxyphenyl)Propanamide (AM5) diffusion extracellular to periplasm
   N-(4-Hydroxyphenyl)Propanamide (AM5) [extracellular space] ⇌ N-(4-Hydroxyphenyl)Propanamide (AM5) [periplasm]

219. Desmethylnoralfentanil Glucuronide (AM6 Glucuronide) diffusion extracellular to periplasm
   Desmethylnoralfentanil Glucuronide (AM6 Glucuronide) [extracellular space] ⇌ Desmethylnoralfentanil Glucuronide (AM6 Glucuronide) [periplasm]

220. Glucuronate transport in via proton symport Desmethylnoralfentanil Glucuronide (AM6 Glucuronide), periplasmatic
   Desmethylnoralfentanil Glucuronide (AM6 Glucuronide) [periplasm] + H+ [periplasm] → Desmethylnoralfentanil Glucuronide (AM6 Glucuronide) [cytosol] + H+ [cytosol]

221. beta-glucuronidase reaction product export Desmethylnoralfentanil (AM6), periplasmatic
   Desmethylnoralfentanil (AM6) [cytosol] → Desmethylnoralfentanil (AM6) [periplasm]

222. Desmethylnoralfentanil (AM6) diffusion extracellular to periplasm
   Desmethylnoralfentanil (AM6) [extracellular space] ⇌ Desmethylnoralfentanil (AM6) [periplasm]

223. Carboxylamiodarone Glucuronide (M19) diffusion extracellular to periplasm
   Carboxylamiodarone Glucuronide (M19) [extracellular space] ⇌ Carboxylamiodarone Glucuronide (M19) [periplasm]

224. Glucuronate transport in via proton symport Carboxylamiodarone Glucuronide (M19), periplasmatic
   Carboxylamiodarone Glucuronide (M19) [periplasm] + H+ [periplasm] → Carboxylamiodarone Glucuronide (M19) [cytosol] + H+ [cytosol]

225. beta-glucuronidase reaction product export Carboxylamiodarone (M12), periplasmatic
   Carboxylamiodarone (M12) [cytosol] → Carboxylamiodarone (M12) [periplasm]

226. Carboxylamiodarone (M12) diffusion extracellular to periplasm
   Carboxylamiodarone (M12) [extracellular space] ⇌ Carboxylamiodarone (M12) [periplasm]

227. Amiodarone Glucuronide (M16) diffusion extracellular to periplasm
   Amiodarone Glucuronide (M16) [extracellular space] ⇌ Amiodarone Glucuronide (M16) [periplasm]

228. Glucuronate transport in via proton symport Amiodarone Glucuronide (M16), periplasmatic
   Amiodarone Glucuronide (M16) [periplasm] + H+ [periplasm] → Amiodarone Glucuronide (M16) [cytosol] + H+ [cytosol]

229. beta-glucuronidase reaction product export Amiodarone, periplasmatic
   Amiodarone [cytosol] → Amiodarone [periplasm]

230. Amiodarone diffusion extracellular to periplasm
   Amiodarone [extracellular space] ⇌ Amiodarone [periplasm]

231. Amantadine M6 Glucuronide diffusion extracellular to periplasm
   Amantadine M6 Glucuronide [extracellular space] ⇌ Amantadine M6 Glucuronide [periplasm]

232. Glucuronate transport in via proton symport Amantadine M6 Glucuronide, periplasmatic
   Amantadine M6 Glucuronide [periplasm] + H+ [periplasm] → Amantadine M6 Glucuronide [cytosol] + H+ [cytosol]

233. beta-glucuronidase reaction product export Oxidation Product Of M3 M6, periplasmatic
   Oxidation Product Of M3 M6 [cytosol] → Oxidation Product Of M3 M6 [periplasm]

234. Oxidation Product Of M3 M6 diffusion extracellular to periplasm
   Oxidation Product Of M3 M6 [extracellular space] ⇌ Oxidation Product Of M3 M6 [periplasm]

235. 4-Aminobenzoylglycine Glucuronide diffusion extracellular to periplasm
   4-Aminobenzoylglycine Glucuronide [extracellular space] ⇌ 4-Aminobenzoylglycine Glucuronide [periplasm]

236. Glucuronate transport in via proton symport 4-Aminobenzoylglycine Glucuronide, periplasmatic
   4-Aminobenzoylglycine Glucuronide [periplasm] + H+ [periplasm] → 4-Aminobenzoylglycine Glucuronide [cytosol] + H+ [cytosol]

237. beta-glucuronidase reaction product export 4-Aminobenzoylglycine, periplasmatic
   4-Aminobenzoylglycine [cytosol] → 4-Aminobenzoylglycine [periplasm]

238. 4-Aminobenzoylglycine diffusion extracellular to periplasm
   4-Aminobenzoylglycine [extracellular space] ⇌ 4-Aminobenzoylglycine [periplasm]

239. 7-Amino Nitrozepam diffusion extracellular to periplasm
   7-Amino Nitrozepam [extracellular space] ⇌ 7-Amino Nitrozepam [periplasm]

240. L-arabinose diffusion extracellular to periplasm
   L-arabinose [extracellular space] ⇌ L-arabinose [periplasm]

241. L-arabinose transport via ABC system, periplasmatic, EC 3.6.3.17
   L-arabinose [periplasm] + ATP [cytosol] + H2O [cytosol] → ADP [cytosol] + L-arabinose [cytosol] + H+ [cytosol] + phosphate [cytosol]

242. Arbutin diffusion extracellular to periplasm
   Arbutin [extracellular space] ⇌ Arbutin [periplasm]

243. arbutin transport via PEP:Pyr PTS, periplasmatic
   Arbutin [periplasm] + Phosphoenolpyruvate [cytosol] → Arbutin 6-phosphate [cytosol] + Pyruvate [cytosol]

244. L-arginine diffusion extracellular to periplasm
   L-arginine [extracellular space] ⇌ L-arginine [periplasm]

245. Y+Lat2 Utilized Transport, periplasmatic
   L-arginine [periplasm] + Ornithine [cytosol] ⇌ L-arginine [cytosol] + Ornithine [periplasm]

246. ornithine transport via ABC system, periplasmatic, EC 3.6.3.21
   ATP [cytosol] + H2O [cytosol] + Ornithine [periplasm] → ADP [cytosol] + H+ [cytosol] + Ornithine [cytosol] + phosphate [cytosol]

247. putrescine/ornithine antiporter, periplasmatic
   Ornithine [cytosol] + Putrescine [periplasm] ⇌ Ornithine [periplasm] + Putrescine [cytosol]

248. Ornithine diffusion extracellular to periplasm
   Ornithine [extracellular space] ⇌ Ornithine [periplasm]

249. putrescine excretion (cytosol to extracellular), periplasmatic
   Putrescine [cytosol] → Putrescine [periplasm]

250. Putrescine-ABC transport, periplasmatic, EC 3.6.3.31
   ATP [cytosol] + H2O [cytosol] + Putrescine [periplasm] → ADP [cytosol] + H+ [cytosol] + phosphate [cytosol] + Putrescine [cytosol]

251. putrescine transport in via proton symport, periplasmatic
   H+ [periplasm] + Putrescine [periplasm] → H+ [cytosol] + Putrescine [cytosol]

252. Putrescine diffusion extracellular to periplasm
   Putrescine [extracellular space] ⇌ Putrescine [periplasm]

253. L-asparagine diffusion extracellular to periplasm
   L-asparagine [extracellular space] ⇌ L-asparagine [periplasm]

254. L-asparagine reversible transport via proton symport, periplasmatic
   L-asparagine [periplasm] + H+ [periplasm] ⇌ L-asparagine [cytosol] + H+ [cytosol]

255. arsenite diffusion extracellular to periplasm
   arsenite [extracellular space] ⇌ arsenite [periplasm]

256. arsenite transport via diffusion, periplasmatic
   arsenite [periplasm] ⇌ arsenite [cytosol]

257. arsenate diffusion extracellular to periplasm
   arsenate [extracellular space] ⇌ arsenate [periplasm]

258. Arsenate transport via permease, periplasmatic
   arsenate [periplasm] ⇌ arsenate [cytosol]

259. L-aspartate diffusion extracellular to periplasm
   L-aspartate [extracellular space] ⇌ L-aspartate [periplasm]

260. L-aspartate transport via ABC system, periplasmatic, EC 3.6.3.21
   L-aspartate [periplasm] + ATP [cytosol] + H2O [cytosol] → ADP [cytosol] + L-aspartate [cytosol] + H+ [cytosol] + phosphate [cytosol]

261. Aspartate transport via proton symport (2 H) irreversible, periplasmatic
   L-aspartate [periplasm] + 2 H+ [periplasm] → L-aspartate [cytosol] + 2 H+ [cytosol]

262. L-asparate transport via proton symport (3 H), periplasmatic
   L-aspartate [periplasm] + 3 H+ [periplasm] → L-aspartate [cytosol] + 3 H+ [cytosol]

263. beta-glucuronidase reaction product export atorvastatin-acid, periplasmatic
   atorvastatin-acid [cytosol] → atorvastatin-acid [periplasm]

264. atorvastatin-acid diffusion extracellular to periplasm
   atorvastatin-acid [extracellular space] ⇌ atorvastatin-acid [periplasm]

265. atorvastatin-acyl-glucuronide / G2 diffusion extracellular to periplasm
   atorvastatin-acyl-glucuronide / G2 [extracellular space] ⇌ atorvastatin-acyl-glucuronide / G2 [periplasm]

266. Glucuronate transport in via proton symport atorvastatin-acyl-glucuronide / G2, periplasmatic
   atorvastatin-acyl-glucuronide / G2 [periplasm] + H+ [periplasm] → atorvastatin-acyl-glucuronide / G2 [cytosol] + H+ [cytosol]

267. atorvastatin-ether-glucuronide -G1 diffusion extracellular to periplasm
   atorvastatin-ether-glucuronide -G1 [extracellular space] ⇌ atorvastatin-ether-glucuronide -G1 [periplasm]

268. Glucuronate transport in via proton symport atorvastatin-ether-glucuronide -G1, periplasmatic
   atorvastatin-ether-glucuronide -G1 [periplasm] + H+ [periplasm] → atorvastatin-ether-glucuronide -G1 [cytosol] + H+ [cytosol]

269. atorvastatin-lactone-ether-glucuronide / G3 diffusion extracellular to periplasm
   atorvastatin-lactone-ether-glucuronide / G3 [extracellular space] ⇌ atorvastatin-lactone-ether-glucuronide / G3 [periplasm]

270. Glucuronate transport in via proton symport atorvastatin-lactone-ether-glucuronide / G3, periplasmatic
   atorvastatin-lactone-ether-glucuronide / G3 [periplasm] + H+ [periplasm] → atorvastatin-lactone-ether-glucuronide / G3 [cytosol] + H+ [cytosol]

271. beta-glucuronidase reaction product export atorvastatin-lactone, periplasmatic
   atorvastatin-lactone [cytosol] → atorvastatin-lactone [periplasm]

272. atorvastatin-lactone diffusion extracellular to periplasm
   atorvastatin-lactone [extracellular space] ⇌ atorvastatin-lactone [periplasm]

273. Bis-(P-Hydroxy-Phenyl)-Pyridyl-2-Methane Glucuronide diffusion extracellular to periplasm
   Bis-(P-Hydroxy-Phenyl)-Pyridyl-2-Methane Glucuronide [extracellular space] ⇌ Bis-(P-Hydroxy-Phenyl)-Pyridyl-2-Methane Glucuronide [periplasm]

274. Glucuronate transport in via proton symport Bis-(P-Hydroxy-Phenyl)-Pyridyl-2-Methane Glucuronide, periplasmatic
   Bis-(P-Hydroxy-Phenyl)-Pyridyl-2-Methane Glucuronide [periplasm] + H+ [periplasm] → Bis-(P-Hydroxy-Phenyl)-Pyridyl-2-Methane Glucuronide [cytosol] + H+ [cytosol]

275. beta-glucuronidase reaction product export (Bis-(P-Hydroxyphenyl)-Pyridyl-2-Methane, periplasmatic
   (Bis-(P-Hydroxyphenyl)-Pyridyl-2-Methane [cytosol] → (Bis-(P-Hydroxyphenyl)-Pyridyl-2-Methane [periplasm]

276. (Bis-(P-Hydroxyphenyl)-Pyridyl-2-Methane diffusion extracellular to periplasm
   (Bis-(P-Hydroxyphenyl)-Pyridyl-2-Methane [extracellular space] ⇌ (Bis-(P-Hydroxyphenyl)-Pyridyl-2-Methane [periplasm]

277. beta-glucuronidase reaction product export BILR 355, periplasmatic
   BILR 355 [cytosol] → BILR 355 [periplasm]

278. BILR 355 diffusion extracellular to periplasm
   BILR 355 [extracellular space] ⇌ BILR 355 [periplasm]

279. BILR M10 diffusion extracellular to periplasm
   BILR M10 [extracellular space] ⇌ BILR M10 [periplasm]

280. Glucuronate transport in via proton symport BILR M10, periplasmatic
   BILR M10 [periplasm] + H+ [periplasm] → BILR M10 [cytosol] + H+ [cytosol]

281. BILR M12 diffusion extracellular to periplasm
   BILR M12 [extracellular space] ⇌ BILR M12 [periplasm]

282. Glucuronate transport in via proton symport BILR M12, periplasmatic
   BILR M12 [periplasm] + H+ [periplasm] → BILR M12 [cytosol] + H+ [cytosol]

283. beta-glucuronidase reaction product export BILR M14, periplasmatic
   BILR M14 [cytosol] → BILR M14 [periplasm]

284. BILR M14 diffusion extracellular to periplasm
   BILR M14 [extracellular space] ⇌ BILR M14 [periplasm]

285. BILR M15 diffusion extracellular to periplasm
   BILR M15 [extracellular space] ⇌ BILR M15 [periplasm]

286. Glucuronate transport in via proton symport BILR M15, periplasmatic
   BILR M15 [periplasm] + H+ [periplasm] → BILR M15 [cytosol] + H+ [cytosol]

287. BILR M16 diffusion extracellular to periplasm
   BILR M16 [extracellular space] ⇌ BILR M16 [periplasm]

288. Glucuronate transport in via proton symport BILR M16, periplasmatic
   BILR M16 [periplasm] + H+ [periplasm] → BILR M16 [cytosol] + H+ [cytosol]

289. beta-glucuronidase reaction product export BILR M7, periplasmatic
   BILR M7 [cytosol] → BILR M7 [periplasm]

290. BILR M7 diffusion extracellular to periplasm
   BILR M7 [extracellular space] ⇌ BILR M7 [periplasm]

291. Bosentan Glucuronide diffusion extracellular to periplasm
   Bosentan Glucuronide [extracellular space] ⇌ Bosentan Glucuronide [periplasm]

292. Glucuronate transport in via proton symport Bosentan Glucuronide, periplasmatic
   Bosentan Glucuronide [periplasm] + H+ [periplasm] → Bosentan Glucuronide [cytosol] + H+ [cytosol]

293. beta-glucuronidase reaction product export Bosentan, periplasmatic
   Bosentan [cytosol] → Bosentan [periplasm]

294. Bosentan diffusion extracellular to periplasm
   Bosentan [extracellular space] ⇌ Bosentan [periplasm]

295. Biotin diffusion extracellular to periplasm
   Biotin [extracellular space] ⇌ Biotin [periplasm]

296. Biotin uptake via permease (reversible), periplasmatic
   Biotin [periplasm] ⇌ Biotin [cytosol]

297. butanesulfonate diffusion extracellular to periplasm
   butanesulfonate [extracellular space] ⇌ butanesulfonate [periplasm]

298. butanesulfonate transport via ABC system, periplasmatic
   ATP [cytosol] + butanesulfonate [periplasm] + H2O [cytosol] → ADP [cytosol] + butanesulfonate [cytosol] + H+ [cytosol] + phosphate [cytosol]

299. butyrate diffusion extracellular to periplasm
   Butyrate [extracellular space] ⇌ Butyrate [periplasm]

300. Butyrate Transport via Proton Symport, Reversible, periplasmatic
   Butyrate [periplasm] + H+ [periplasm] ⇌ Butyrate [cytosol] + H+ [cytosol]

301. Benzamide transport via proton symport, periplasm
   Benzamide [periplasm] + H+ [periplasm] ⇌ Benzamide [cytosol] + H+ [cytosol]

302. Benzoic Acid Glucuronide diffusion extracellular to periplasm
   Benzoic Acid Glucuronide [extracellular space] ⇌ Benzoic Acid Glucuronide [periplasm]

303. Glucuronate transport in via proton symport Benzoic Acid Glucuronide, periplasmatic
   Benzoic Acid Glucuronide [periplasm] + H+ [periplasm] → Benzoic Acid Glucuronide [cytosol] + H+ [cytosol]

304. beta-glucuronidase reaction product export Benzoate, periplasmatic
   benzoate [cytosol] → benzoate [periplasm]

305. benzoate diffusion extracellular to periplasm
   benzoate [extracellular space] ⇌ benzoate [periplasm]

306. chenodeoxycholate diffusion extracellular to periplasm
   chenodeoxycholate [extracellular space] ⇌ chenodeoxycholate [periplasm]

307. Bile acid transport, chenodeoxycholate, periplasmatic
   chenodeoxycholate [periplasm] + H+ [periplasm] ⇌ chenodeoxycholate [cytosol] + H+ [cytosol]

308. calcium(2+) diffusion extracellular to periplasm, EC 3.6.3.8
   calcium(2+) [extracellular space] ⇌ calcium(2+) [periplasm]

309. Calcium transport via proton antiport, irreversible, periplasmatic
   calcium(2+) [periplasm] + H+ [cytosol] → calcium(2+) [cytosol] + H+ [periplasm]

310. S-carboxy ibuprofen glucuronide diffusion extracellular to periplasm
   S-carboxy ibuprofen glucuronide [extracellular space] ⇌ S-carboxy ibuprofen glucuronide [periplasm]

311. Glucuronate transport in via proton symport (in),S-carboxy ibuprofen glucuronide, periplasmatic
   S-carboxy ibuprofen glucuronide [periplasm] + H+ [periplasm] → S-carboxy ibuprofen glucuronide [cytosol] + H+ [cytosol]

312. beta-glucuronidase reaction product export,S-carboxy ibuprofen, periplasmatic
   S-carboxy ibuprofen [cytosol] → S-carboxy ibuprofen [periplasm]

313. S-carboxy ibuprofen diffusion extracellular to periplasm
   S-carboxy ibuprofen [extracellular space] ⇌ S-carboxy ibuprofen [periplasm]

314. Cob(I)alamin diffusion extracellular to periplasm
   Cob(I)alamin [extracellular space] ⇌ Cob(I)alamin [periplasm]

315. Cob(1)alamin transport via ABC system, periplasmatic, EC 3.6.3.33
   ATP [cytosol] + Cob(I)alamin [periplasm] + H2O [cytosol] → ADP [cytosol] + Cob(I)alamin [cytosol] + H+ [cytosol] + phosphate [cytosol]

316. Cobalamin secretion, periplasmatic
   Cob(I)alamin [cytosol] → Cob(I)alamin [periplasm]

317. Cob(II)alamin diffusion extracellular to periplasm
   Cob(II)alamin [extracellular space] ⇌ Cob(II)alamin [periplasm]

318. Cob(II)alamin transport via ABC system, periplasmatic
   ATP [cytosol] + Cob(II)alamin [periplasm] + H2O [cytosol] → ADP [cytosol] + Cob(II)alamin [cytosol] + H+ [cytosol] + phosphate [cytosol]

319. Carbamazepine Glucuronide diffusion extracellular to periplasm
   Carbamazepine Glucuronide [extracellular space] ⇌ Carbamazepine Glucuronide [periplasm]

320. Glucuronate transport in via proton symport Carbamazepine Glucuronide, periplasmatic
   Carbamazepine Glucuronide [periplasm] + H+ [periplasm] → Carbamazepine Glucuronide [cytosol] + H+ [cytosol]

321. beta-glucuronidase reaction product export Carbamazepine, periplasmatic
   Carbamazepine [cytosol] → Carbamazepine [periplasm]

322. Carbamazepine diffusion extracellular to periplasm
   Carbamazepine [extracellular space] ⇌ Carbamazepine [periplasm]

323. cadmium transport out via ABC system, periplasmatic
   ATP [cytosol] + Cadmium [cytosol] + H2O [cytosol] → ADP [cytosol] + Cadmium [periplasm] + H+ [cytosol] + phosphate [cytosol]

324. Cadmium diffusion extracellular to periplasm
   Cadmium [extracellular space] ⇌ Cadmium [periplasm]

325. CD6168 Glucuronide diffusion extracellular to periplasm
   CD6168 Glucuronide [extracellular space] ⇌ CD6168 Glucuronide [periplasm]

326. Glucuronate transport in via proton symport CD6168 Glucuronide, periplasmatic
   CD6168 Glucuronide [periplasm] + H+ [periplasm] → CD6168 Glucuronide [cytosol] + H+ [cytosol]

327. beta-glucuronidase reaction product export CD6168, periplasmatic
   CD6168 [cytosol] → CD6168 [periplasm]

328. CD6168 diffusion extracellular to periplasm
   CD6168 [extracellular space] ⇌ CD6168 [periplasm]

329. cellobiose diffusion extracellular to periplasm
   cellobiose [extracellular space] ⇌ cellobiose [periplasm]

330. cellobiose transport via PEPPyr PTS, periplasmatic
   cellobiose [periplasm] + Phosphoenolpyruvate [cytosol] → 6-Phospho-beta-D-glucosyl-(1,4)-D-glucose [cytosol] + Pyruvate [cytosol]

331. L-cysteinylglycine diffusion extracellular to periplasm
   L-cysteinylglycine [extracellular space] ⇌ L-cysteinylglycine [periplasm]

332. L-cysteinylglycine transport via ABC system, periplasmatic
   ATP [cytosol] + L-cysteinylglycine [periplasm] + H2O [cytosol] → ADP [cytosol] + L-cysteinylglycine [cytosol] + H+ [cytosol] + phosphate [cytosol]

333. Chloramphenicol 3-Glucuronide diffusion extracellular to periplasm
   Chloramphenicol 3-Glucuronide [extracellular space] ⇌ Chloramphenicol 3-Glucuronide [periplasm]

334. Glucuronate transport in via proton symport Chloramphenicol 3-Glucuronide, periplasmatic
   Chloramphenicol 3-Glucuronide [periplasm] + H+ [periplasm] → Chloramphenicol 3-Glucuronide [cytosol] + H+ [cytosol]

335. beta-glucuronidase reaction product export Chloramphenicol, periplasmatic
   Chloramphenicol [cytosol] → Chloramphenicol [periplasm]

336. Chloramphenicol diffusion extracellular to periplasm
   Chloramphenicol [extracellular space] ⇌ Chloramphenicol [periplasm]

337. Cholate diffusion extracellular to periplasm
   Cholate [extracellular space] ⇌ Cholate [periplasm]

338. Bile acid transport, cholate, periplasmatic
   Cholate [periplasm] + H+ [periplasm] ⇌ Cholate [cytosol] + H+ [cytosol]

339. Choline diffusion extracellular to periplasm
   Choline [extracellular space] ⇌ Choline [periplasm]

340. choline transport via proton symport, reversible, periplasmatic
   Choline [periplasm] + H+ [periplasm] ⇌ Choline [cytosol] + H+ [cytosol]

341. Citrate diffusion extracellular to periplasm
   Citrate [extracellular space] ⇌ Citrate [periplasm]

342. Citrate transport via succinate antiport, periplasmatic
   Citrate [periplasm] + Succinate [cytosol] ⇌ Citrate [cytosol] + Succinate [periplasm]

343. succinate transport via proton symport (2 H), periplasmatic
   2 H+ [periplasm] + Succinate [periplasm] → 2 H+ [cytosol] + Succinate [cytosol]

344. Succinate transport via diffusion, periplasmatic
   Succinate [cytosol] ⇌ Succinate [periplasm]

345. Succintate transport via proton symport (3 H), periplasmatic
   3 H+ [periplasm] + Succinate [periplasm] → 3 H+ [cytosol] + Succinate [cytosol]

346. Succinate diffusion extracellular to periplasm
   Succinate [extracellular space] ⇌ Succinate [periplasm]

347. iron (III) dicitrate transport via ABC system, periplasmatic
   ATP [cytosol] + 2 Citrate [periplasm] + Fe3+ [periplasm] + H2O [cytosol] → ADP [cytosol] + 2 Citrate [cytosol] + Fe3+ [cytosol] + H+ [cytosol] + phosphate [cytosol]

348. Carboxycelecoxib Glucuronide diffusion extracellular to periplasm
   Carboxycelecoxib Glucuronide [extracellular space] ⇌ Carboxycelecoxib Glucuronide [periplasm]

349. Glucuronate transport in via proton symport Carboxycelecoxib Glucuronide, periplasmatic
   Carboxycelecoxib Glucuronide [periplasm] + H+ [periplasm] → Carboxycelecoxib Glucuronide [cytosol] + H+ [cytosol]

350. beta-glucuronidase reaction product export Carboxycelecoxib, periplasmatic
   Carboxycelecoxib [cytosol] → Carboxycelecoxib [periplasm]

351. Carboxycelecoxib diffusion extracellular to periplasm
   Carboxycelecoxib [extracellular space] ⇌ Carboxycelecoxib [periplasm]

352. Celecoxib Glucuronide diffusion extracellular to periplasm
   Celecoxib Glucuronide [extracellular space] ⇌ Celecoxib Glucuronide [periplasm]

353. Glucuronate transport in via proton symport Celecoxib Glucuronide, periplasmatic
   Celecoxib Glucuronide [periplasm] + H+ [periplasm] → Celecoxib Glucuronide [cytosol] + H+ [cytosol]

354. beta-glucuronidase reaction product export Celecoxib, periplasmatic
   Celecoxib [cytosol] → Celecoxib [periplasm]

355. Celecoxib diffusion extracellular to periplasm
   Celecoxib [extracellular space] ⇌ Celecoxib [periplasm]

356. beta-glucuronidase reaction product export Clopidogrel Carboxylic Acid, periplasmatic
   Clopidogrel Carboxylic Acid [cytosol] → Clopidogrel Carboxylic Acid [periplasm]

357. Clopidogrel Carboxylic Acid diffusion extracellular to periplasm
   Clopidogrel Carboxylic Acid [extracellular space] ⇌ Clopidogrel Carboxylic Acid [periplasm]

358. Clopidogrel Acyl-Beta-D-Glucuronide diffusion extracellular to periplasm
   Clopidogrel Acyl-Beta-D-Glucuronide [extracellular space] ⇌ Clopidogrel Acyl-Beta-D-Glucuronide [periplasm]

359. Glucuronate transport in via proton symport Clopidogrel Acyl-Beta-D-Glucuronide, periplasmatic
   Clopidogrel Acyl-Beta-D-Glucuronide [periplasm] + H+ [periplasm] → Clopidogrel Acyl-Beta-D-Glucuronide [cytosol] + H+ [cytosol]

360. Chloride diffusion extracellular to periplasm
   Chloride [extracellular space] ⇌ Chloride [periplasm]

361. Major Facilitator(MFS) TCDB:2.A.1.14.6, periplasmatic
   Chloride [periplasm] ⇌ Chloride [cytosol]

362. carbon dioxide diffusion extracellular to periplasm
   CO2 [extracellular space] ⇌ CO2 [periplasm]

363. CO2 Transporter via Diffusion, periplasmatic
   CO2 [periplasm] ⇌ CO2 [cytosol]

364. Co2+ diffusion extracellular to periplasm
   Co2+ [extracellular space] ⇌ Co2+ [periplasm]

365. cobalt transport in/out via permease (no H+), periplasmatic
   Co2+ [cytosol] ⇌ Co2+ [periplasm]

366. L-Carnitine diffusion extracellular to periplasm
   L-Carnitine [extracellular space] ⇌ L-Carnitine [periplasm]

367. Carnitine/butyrobetaine antiporter, periplasmatic
   L-Carnitine [periplasm] + gamma-butyrobetaine [cytosol] ⇌ L-Carnitine [cytosol] + gamma-butyrobetaine [periplasm]

368. gamma-butyrobetaine diffusion extracellular to periplasm
   gamma-butyrobetaine [extracellular space] ⇌ gamma-butyrobetaine [periplasm]

369. beta-glucuronidase reaction product export cerivastatin-M1, periplasmatic
   cerivastatin-M1 [cytosol] → cerivastatin-M1 [periplasm]

370. cerivastatin-M1 diffusion extracellular to periplasm
   cerivastatin-M1 [extracellular space] ⇌ cerivastatin-M1 [periplasm]

371. beta-glucuronidase reaction product export cerivastatin-M23, periplasmatic
   cerivastatin-M23 [cytosol] → cerivastatin-M23 [periplasm]

372. cerivastatin-M23 diffusion extracellular to periplasm
   cerivastatin-M23 [extracellular space] ⇌ cerivastatin-M23 [periplasm]

373. cytosine diffusion extracellular to periplasm
   cytosine [extracellular space] ⇌ cytosine [periplasm]

374. cytosine transport in via proton symport, periplasmatic
   cytosine [periplasm] + H+ [periplasm] → cytosine [cytosol] + H+ [cytosol]

375. crotonobetaine diffusion extracellular to periplasm
   crotonobetaine [extracellular space] ⇌ crotonobetaine [periplasm]

376. Crotonobetaine transport, periplasmatic
   crotonobetaine [cytosol] → crotonobetaine [periplasm]

377. Cu2+ diffusion extracellular to periplasm
   Cu2+ [extracellular space] ⇌ Cu2+ [periplasm]

378. Copper transport via ABC system, periplasmatic
   ATP [cytosol] + Cu2+ [periplasm] + H2O [cytosol] → ADP [cytosol] + Cu2+ [cytosol] + H+ [cytosol] + phosphate [cytosol]

379. Copper export via ATPase, periplasmatic
   ATP [cytosol] + Cu2+ [cytosol] + H2O [cytosol] → ADP [cytosol] + Cu2+ [periplasm] + H+ [cytosol] + phosphate [cytosol]

380. cerivastatin-M1-glucuronide diffusion extracellular to periplasm
   cerivastatin-M1-glucuronide [extracellular space] ⇌ cerivastatin-M1-glucuronide [periplasm]

381. Glucuronate transport in via proton symport cerivastatin-M1-glucuronide, periplasmatic
   cerivastatin-M1-glucuronide [periplasm] + H+ [periplasm] → cerivastatin-M1-glucuronide [cytosol] + H+ [cytosol]

382. cerivastatin-M23-glucuronide diffusion extracellular to periplasm
   cerivastatin-M23-glucuronide [extracellular space] ⇌ cerivastatin-M23-glucuronide [periplasm]

383. Glucuronate transport in via proton symport cerivastatin-M23-glucuronide, periplasmatic
   cerivastatin-M23-glucuronide [periplasm] + H+ [periplasm] → cerivastatin-M23-glucuronide [cytosol] + H+ [cytosol]

384. Cyanate diffusion extracellular to periplasm
   Cyanate [extracellular space] ⇌ Cyanate [periplasm]

385. Cyanate transport via proton symport, periplasmatic
   Cyanate [periplasm] + H+ [periplasm] → Cyanate [cytosol] + H+ [cytosol]

386. Cytidine diffusion extracellular to periplasm
   Cytidine [extracellular space] ⇌ Cytidine [periplasm]

387. cytidine transport in via proton symport, periplasmatic
   Cytidine [periplasm] + H+ [periplasm] → Cytidine [cytosol] + H+ [cytosol]

388. Cytidine Transport in via Sodium Symport, periplasmatic
   Cytidine [periplasm] + Sodium [periplasm] → Cytidine [cytosol] + Sodium [cytosol]

389. Clonazepam diffusion extracellular to periplasm
   Clonazepam [extracellular space] ⇌ Clonazepam [periplasm]

390. Deaminated Amiodarone Glucuronide (M14) diffusion extracellular to periplasm
   Deaminated Amiodarone Glucuronide (M14) [extracellular space] ⇌ Deaminated Amiodarone Glucuronide (M14) [periplasm]

391. Glucuronate transport in via proton symport Deaminated Amiodarone Glucuronide (M14), periplasmatic
   Deaminated Amiodarone Glucuronide (M14) [periplasm] + H+ [periplasm] → Deaminated Amiodarone Glucuronide (M14) [cytosol] + H+ [cytosol]

392. beta-glucuronidase reaction product export Deaminated Amiodarone (M5), periplasmatic
   Deaminated Amiodarone (M5) [cytosol] → Deaminated Amiodarone (M5) [periplasm]

393. Deaminated Amiodarone (M5) diffusion extracellular to periplasm
   Deaminated Amiodarone (M5) [extracellular space] ⇌ Deaminated Amiodarone (M5) [periplasm]

394. 2-deoxyadenosine diffusion extracellular to periplasm
   2-deoxyadenosine [extracellular space] ⇌ 2-deoxyadenosine [periplasm]

395. deoxyadenosine transport in via proton symport reversible, periplasmatic
   2-deoxyadenosine [periplasm] + H+ [periplasm] ⇌ 2-deoxyadenosine [cytosol] + H+ [cytosol]

396. Diclofenac Acyl Glucuronide diffusion extracellular to periplasm
   Diclofenac Acyl Glucuronide [extracellular space] ⇌ Diclofenac Acyl Glucuronide [periplasm]

397. Glucuronate transport in via proton symport Diclofenac Acyl Glucuronide, periplasmatic
   Diclofenac Acyl Glucuronide [periplasm] + H+ [periplasm] → Diclofenac Acyl Glucuronide [cytosol] + H+ [cytosol]

398. beta-glucuronidase reaction product export Diclofenac, periplasmatic
   Diclofenac [cytosol] → Diclofenac [periplasm]

399. Diclofenac diffusion extracellular to periplasm
   Diclofenac [extracellular space] ⇌ Diclofenac [periplasm]

400. deoxycholic acid diffusion extracellular to periplasm
   deoxycholic acid [extracellular space] ⇌ deoxycholic acid [periplasm]

401. Deoxycytidine diffusion extracellular to periplasm
   Deoxycytidine [extracellular space] ⇌ Deoxycytidine [periplasm]

402. deoxycytidine transport in via proton symport reversible, periplasmatic
   Deoxycytidine [periplasm] + H+ [periplasm] ⇌ Deoxycytidine [cytosol] + H+ [cytosol]

403. Di-N-Desethylamiodarone Glucuronide Conjugate (DDEA_Glc)  diffusion extracellular to periplasm
   Di-N-Desethylamiodarone Glucuronide Conjugate (DDEA_Glc) [extracellular space] ⇌ Di-N-Desethylamiodarone Glucuronide Conjugate (DDEA_Glc) [periplasm]

404. Glucuronate transport in via proton symport Di-N-Desethylamiodarone Glucuronide Conjugate (DDEA_Glc), periplasmatic
   Di-N-Desethylamiodarone Glucuronide Conjugate (DDEA_Glc) [periplasm] + H+ [periplasm] → Di-N-Desethylamiodarone Glucuronide Conjugate (DDEA_Glc) [cytosol] + H+ [cytosol]

405. beta-glucuronidase reaction product export Di-N-Desethylamiodarone (DDEA), periplasmatic
   Di-N-Desethylamiodarone (DDEA) [cytosol] → Di-N-Desethylamiodarone (DDEA) [periplasm]

406. Di-N-Desethylamiodarone (DDEA)  diffusion extracellular to periplasm
   Di-N-Desethylamiodarone (DDEA) [extracellular space] ⇌ Di-N-Desethylamiodarone (DDEA) [periplasm]

407. Desmethylastemozole Glucuronide diffusion extracellular to periplasm
   Desmethylastemozole Glucuronide [extracellular space] ⇌ Desmethylastemozole Glucuronide [periplasm]

408. Glucuronate transport in via proton symport Desmethylastemozole Glucuronide, periplasmatic
   Desmethylastemozole Glucuronide [periplasm] + H+ [periplasm] → Desmethylastemozole Glucuronide [cytosol] + H+ [cytosol]

409. beta-glucuronidase reaction product export Desmethylastemizole, periplasmatic
   Desmethylastemizole [cytosol] → Desmethylastemizole [periplasm]

410. Desmethylastemizole diffusion extracellular to periplasm
   Desmethylastemizole [extracellular space] ⇌ Desmethylastemizole [periplasm]

411. Gemcitabine diffusion extracellular to periplasm
   Gemcitabine [extracellular space] ⇌ Gemcitabine [periplasm]

412. Cytidine Deaminase (Gemcitabine), periplasmatic
   Gemcitabine + H2O + H+ → 2,2-Difluorodeoxyuridine + Ammonium  (periplasm)

413. 2,2-Difluorodeoxyuridine diffusion extracellular to periplasm
   2,2-Difluorodeoxyuridine [extracellular space] ⇌ 2,2-Difluorodeoxyuridine [periplasm]

414. glycochenodeoxycholate diffusion extracellular to periplasm
   glycochenodeoxycholate [extracellular space] ⇌ glycochenodeoxycholate [periplasm]

415. Deoxyguanosine diffusion extracellular to periplasm
   Deoxyguanosine [extracellular space] ⇌ Deoxyguanosine [periplasm]

416. deoxyguanosine transport in via proton symport, periplasmatic
   Deoxyguanosine [periplasm] + H+ [periplasm] → Deoxyguanosine [cytosol] + H+ [cytosol]

417. 5,6-Dihydro-5-fluorouracil diffusion extracellular to periplasm
   5,6-Dihydro-5-fluorouracil [extracellular space] ⇌ 5,6-Dihydro-5-fluorouracil [periplasm]

418. 5,6-Dihydro 5-Fluoro Uracil Transport via Faciliated Diffusion, periplasmatic
   5,6-Dihydro-5-fluorouracil [periplasm] ⇌ 5,6-Dihydro-5-fluorouracil [cytosol]

419. 2,3-dihydroxicinnamic acid diffusion extracellular to periplasm
   2,3-dihydroxicinnamic acid [extracellular space] ⇌ 2,3-dihydroxicinnamic acid [periplasm]

420. 2,3-dihydroxicinnamic acid transport in via proton symport reversible, periplasmatic
   2,3-dihydroxicinnamic acid [periplasm] + H+ [periplasm] ⇌ 2,3-dihydroxicinnamic acid [cytosol] + H+ [cytosol]

421. 3-(2,3-Dihydroxyphenyl)propanoate diffusion extracellular to periplasm
   3-(2,3-Dihydroxyphenyl)propanoate [extracellular space] ⇌ 3-(2,3-Dihydroxyphenyl)propanoate [periplasm]

422. 3-(2,3-Dihydroxyphenyl)propanoate transport in via proton symport reversible, periplasmatic
   3-(2,3-Dihydroxyphenyl)propanoate [periplasm] + H+ [periplasm] ⇌ 3-(2,3-Dihydroxyphenyl)propanoate [cytosol] + H+ [cytosol]

423. Digoxin 16-Glucuronide diffusion extracellular to periplasm
   Digoxin 16-Glucuronide [extracellular space] ⇌ Digoxin 16-Glucuronide [periplasm]

424. Glucuronate transport in via proton symport Digoxin 16-Glucuronide, periplasmatic
   Digoxin 16-Glucuronide [periplasm] + H+ [periplasm] → Digoxin 16-Glucuronide [cytosol] + H+ [cytosol]

425. beta-glucuronidase reaction product export Digoxin, periplasmatic
   Digoxin [cytosol] → Digoxin [periplasm]

426. Digoxin diffusion extracellular to periplasm
   Digoxin [extracellular space] ⇌ Digoxin [periplasm]

427. Deoxyinosine diffusion extracellular to periplasm
   Deoxyinosine [extracellular space] ⇌ Deoxyinosine [periplasm]

428. deoxyinosine transport in via proton symport, periplasmatic
   Deoxyinosine [periplasm] + H+ [periplasm] → Deoxyinosine [cytosol] + H+ [cytosol]

429. Deleobuvir Glucuronide diffusion extracellular to periplasm
   Deleobuvir Glucuronide [extracellular space] ⇌ Deleobuvir Glucuronide [periplasm]

430. Glucuronate transport in via proton symport Deleobuvir Glucuronide, periplasmatic
   Deleobuvir Glucuronide [periplasm] + H+ [periplasm] → Deleobuvir Glucuronide [cytosol] + H+ [cytosol]

431. beta-glucuronidase reaction product export Deleobuvir, periplasmatic
   Deleobuvir [cytosol] → Deleobuvir [periplasm]

432. Deleobuvir diffusion extracellular to periplasm
   Deleobuvir [extracellular space] ⇌ Deleobuvir [periplasm]

433. Dimethylamine diffusion extracellular to periplasm
   Dimethylamine [extracellular space] ⇌ Dimethylamine [periplasm]

434. Dimethylamine transport via proton symport, reversible, periplasmatic
   Dimethylamine [periplasm] + H+ [periplasm] ⇌ Dimethylamine [cytosol] + H+ [cytosol]

435. Dimethyl sulfoxide diffusion extracellular to periplasm
   Dimethyl sulfoxide [extracellular space] ⇌ Dimethyl sulfoxide [periplasm]

436. Dimethyl sulfide diffusion extracellular to periplasm
   Dimethyl sulfide [extracellular space] ⇌ Dimethyl sulfide [periplasm]

437. beta-glucuronidase reaction product export 5-O-Desmethyl Donepezil, periplasmatic
   5-O-Desmethyl Donepezil [cytosol] → 5-O-Desmethyl Donepezil [periplasm]

438. 5-O-Desmethyl Donepezil diffusion extracellular to periplasm
   5-O-Desmethyl Donepezil [extracellular space] ⇌ 5-O-Desmethyl Donepezil [periplasm]

439. beta-glucuronidase reaction product export 6-O-Desmethyldonepezil, periplasmatic
   6-O-Desmethyldonepezil [cytosol] → 6-O-Desmethyldonepezil [periplasm]

440. 6-O-Desmethyldonepezil diffusion extracellular to periplasm
   6-O-Desmethyldonepezil [extracellular space] ⇌ 6-O-Desmethyldonepezil [periplasm]

441. Donepezil Metabolite M11 diffusion extracellular to periplasm
   Donepezil Metabolite M11 [extracellular space] ⇌ Donepezil Metabolite M11 [periplasm]

442. Glucuronate transport in via proton symport Donepezil Metabolite M11, periplasmatic
   Donepezil Metabolite M11 [periplasm] + H+ [periplasm] → Donepezil Metabolite M11 [cytosol] + H+ [cytosol]

443. Donepezil Metabolite M12 diffusion extracellular to periplasm
   Donepezil Metabolite M12 [extracellular space] ⇌ Donepezil Metabolite M12 [periplasm]

444. Glucuronate transport in via proton symport Donepezil Metabolite M12, periplasmatic
   Donepezil Metabolite M12 [periplasm] + H+ [periplasm] → Donepezil Metabolite M12 [cytosol] + H+ [cytosol]

445. Donepezil Metabolite M13 diffusion extracellular to periplasm
   Donepezil Metabolite M13 [extracellular space] ⇌ Donepezil Metabolite M13 [periplasm]

446. Glucuronate transport in via proton symport Donepezil Metabolite M13, periplasmatic
   Donepezil Metabolite M13 [periplasm] + H+ [periplasm] → Donepezil Metabolite M13 [cytosol] + H+ [cytosol]

447. Donepezil Metabolite M14 diffusion extracellular to periplasm
   Donepezil Metabolite M14 [extracellular space] ⇌ Donepezil Metabolite M14 [periplasm]

448. Glucuronate transport in via proton symport Donepezil Metabolite M14, periplasmatic
   Donepezil Metabolite M14 [periplasm] + H+ [periplasm] → Donepezil Metabolite M14 [cytosol] + H+ [cytosol]

449. beta-glucuronidase reaction product export Donepezil Metabolite M9, periplasmatic
   Donepezil Metabolite M9 [cytosol] → Donepezil Metabolite M9 [periplasm]

450. Donepezil Metabolite M9 diffusion extracellular to periplasm
   Donepezil Metabolite M9 [extracellular space] ⇌ Donepezil Metabolite M9 [periplasm]

451. Etravarine Dihydroxylated Glucuronide diffusion extracellular to periplasm
   Etravarine Dihydroxylated Glucuronide [extracellular space] ⇌ Etravarine Dihydroxylated Glucuronide [periplasm]

452. Glucuronate transport in via proton symport Etravarine Dihydroxylated Glucuronide, periplasmatic
   Etravarine Dihydroxylated Glucuronide [periplasm] + H+ [periplasm] → Etravarine Dihydroxylated Glucuronide [cytosol] + H+ [cytosol]

453. beta-glucuronidase reaction product export Etravarine Dihydroxylated (M4  M5  M6), periplasmatic
   Etravarine Dihydroxylated (M4, M5, M6) [cytosol] → Etravarine Dihydroxylated (M4, M5, M6) [periplasm]

454. Etravarine Dihydroxylated (M4, M5, M6) diffusion extracellular to periplasm
   Etravarine Dihydroxylated (M4, M5, M6) [extracellular space] ⇌ Etravarine Dihydroxylated (M4, M5, M6) [periplasm]

455. Dihydroxyvoriconazole Glucuronide diffusion extracellular to periplasm
   Dihydroxyvoriconazole Glucuronide [extracellular space] ⇌ Dihydroxyvoriconazole Glucuronide [periplasm]

456. Glucuronate transport in via proton symport Dihydroxyvoriconazole Glucuronide, periplasmatic
   Dihydroxyvoriconazole Glucuronide [periplasm] + H+ [periplasm] → Dihydroxyvoriconazole Glucuronide [cytosol] + H+ [cytosol]